# Pyruvate metabolism - Streptomyces sp. CdTB01
KEGG pathway scx00620
Organism: Streptomyces sp. CdTB01 (Prokaryotes > Bacteria > Actinomycetota > Streptomyces)
Genes are placed on KEGG's reference pathway by orthology. The organism may not use every step.
Class: Metabolism > Carbohydrate metabolism

Pyruvate oxidation, pyruvate => acetyl-CoA (module M00307, complete in this genome):
1) Pyruvate + Thiamin diphosphate => 2-(alpha-Hydroxyethyl)thiamine diphosphate. Pyruvate + Thiamin diphosphate <=> 2-(alpha-Hydroxyethyl)thiamine diphosphate + CO2 (R00014, EC 1.2.4.1). Catalysed by pyruvate dehydrogenase E1 component subunit alpha: AS200_39900; pyruvate dehydrogenase E1 component subunit beta: AS200_39905; pyruvate dehydrogenase E1 component: AS200_30725, AS200_31955.
2) 2-(alpha-Hydroxyethyl)thiamine diphosphate + Enzyme N6-(lipoyl)lysine <=> [Dihydrolipoyllysine-residue acetyltransferase] S-acetyldihydrolipoyllysine + Thiamin diphosphate (R03270, EC 1.2.4.1). Catalysed by pyruvate dehydrogenase E1 component subunit alpha: AS200_39900; pyruvate dehydrogenase E1 component subunit beta: AS200_39905; pyruvate dehydrogenase E1 component: AS200_30725, AS200_31955.
3) [Dihydrolipoyllysine-residue acetyltransferase] S-acetyldihydrolipoyllysine <=> Acetyl-CoA + Enzyme N6-(dihydrolipoyl)lysine. Acetyl-CoA + Enzyme N6-(dihydrolipoyl)lysine <=> CoA + [Dihydrolipoyllysine-residue acetyltransferase] S-acetyldihydrolipoyllysine (R02569, EC 2.3.1.12). Catalysed by pyruvate dehydrogenase E2 component (dihydrolipoyllysine-residue acetyltransferase): AS200_31965, AS200_39910.
Alternative to steps 1-3: Pyruvate => Acetyl-CoA. Pyruvate + CoA + NAD+ <=> Acetyl-CoA + CO2 + NADH + H+ (R00209, EC 1.2.1.104). Catalysed by pyruvate dehydrogenase E1 component subunit alpha: AS200_39900; pyruvate dehydrogenase E1 component subunit beta: AS200_39905; pyruvate dehydrogenase E1 component: AS200_30725, AS200_31955; dihydrolipoyl dehydrogenase: AS200_31970; pyruvate dehydrogenase E2 component (dihydrolipoyllysine-residue acetyltransferase): AS200_31965, AS200_39910. Alternatively: 2 Reduced ferredoxin + Acetyl-CoA + CO2 + 2 H+ <=> 2 Oxidized ferredoxin + Pyruvate + CoA (R01196, EC 1.2.7.1, 1.2.7.11). Catalysed by pyruvate ferredoxin oxidoreductase alpha subunit: porA (AS200_39855); pyruvate ferredoxin oxidoreductase beta subunit: AS200_39850; pyruvate ferredoxin oxidoreductase gamma subunit: AS200_39860; 2-oxoglutarate/2-oxoacid ferredoxin oxidoreductase subunit alpha: AS200_14340, AS200_20770; 2-oxoglutarate/2-oxoacid ferredoxin oxidoreductase subunit beta: AS200_14335, AS200_20775.
4) Enzyme N6-(dihydrolipoyl)lysine <=> Enzyme N6-(lipoyl)lysine. Enzyme N6-(dihydrolipoyl)lysine + NAD+ <=> Enzyme N6-(lipoyl)lysine + NADH + H+ (R07618, EC 1.8.1.4). Catalysed by dihydrolipoyl dehydrogenase: AS200_31970.

Phosphate acetyltransferase-acetate kinase pathway, acetyl-CoA => acetate (module M00579, complete in this genome):
1) Acetyl-CoA <=> Acetyl phosphate. Acetyl-CoA + Orthophosphate <=> CoA + Acetyl phosphate (R00230, EC 2.3.1.8). Catalysed by phosphate acetyltransferase: AS200_16365.
2) Acetyl phosphate <=> Acetate. ATP + Acetate <=> ADP + Acetyl phosphate (R00315, EC 2.7.2.1). Catalysed by acetate kinase: AS200_16370, AS200_43925.

CAM (Crassulacean acid metabolism), dark (module M00168, complete in this genome):
1) Phosphoenolpyruvate + CO2 => Oxaloacetate. Orthophosphate + Oxaloacetate <=> H2O + Phosphoenolpyruvate + CO2 (R00345, EC 4.1.1.31). Catalysed by phosphoenolpyruvate carboxylase: AS200_26730.
2) Oxaloacetate <=> (S)-Malate. (S)-Malate + NAD+ <=> Oxaloacetate + NADH + H+ (R00342, EC 1.1.1.37). Catalysed by malate dehydrogenase: AS200_19665.

Further reactions:
Pyruvate <=> Phosphoenolpyruvate. ATP + Pyruvate + Orthophosphate <=> AMP + Phosphoenolpyruvate + Diphosphate (R00206, EC 2.7.9.1). Catalysed by pyruvate, orthophosphate dikinase: AS200_30115, AS200_40215.
Phosphoenolpyruvate => Pyruvate. ATP + Pyruvate <=> ADP + Phosphoenolpyruvate (R00200, EC 2.7.1.40). Catalysed by pyruvate kinase: AS200_16375, AS200_32935.
Acetyl phosphate => Acetate. Acetyl phosphate + H2O <=> Acetate + Orthophosphate (R00317, EC 3.6.1.7). Catalysed by acylphosphatase: AS200_15465.
Acetate <=> Acetyl-CoA. ATP + Acetate + CoA <=> ADP + Acetyl-CoA + Orthophosphate (R00229, EC 6.2.1.13). Catalysed by acetate---CoA ligase (ADP-forming): AS200_25940.
Acetyl-CoA + Formate <=> Pyruvate. Acetyl-CoA + Formate <=> CoA + Pyruvate (R00212, EC 2.3.1.54). Catalysed by formate C-acetyltransferase: AS200_26370.
Acetate <=> Acetyl adenylate. ATP + Acetate <=> Diphosphate + Acetyl adenylate (R00316, EC 6.2.1.1). Catalysed by acetyl-CoA synthetase: AS200_11415, AS200_22180, AS200_38600, AS200_39895.
Acetyl adenylate <=> Acetyl-CoA. Acetyl adenylate + CoA <=> AMP + Acetyl-CoA (R00236, EC 6.2.1.1). Catalysed by acetyl-CoA synthetase: AS200_11415, AS200_22180, AS200_38600, AS200_39895.
Acetyl-CoA => Acetoacetyl-CoA. 2 Acetyl-CoA <=> CoA + Acetoacetyl-CoA (R00238, EC 2.3.1.9). Catalysed by acetyl-CoA C-acetyltransferase: AS200_09145, AS200_16480, AS200_26995, AS200_40365.
Acetyl-CoA => (R)-2-Hydroxybutane-1,2,4-tricarboxylate. Acetyl-CoA + H2O + 2-Oxoglutarate <=> (R)-2-Hydroxybutane-1,2,4-tricarboxylate + CoA (R00271, EC 2.3.3.14). Catalysed by homocitrate synthase NifV: AS200_21995.
Acetyl-CoA => (S)-Malate. (S)-Malate + CoA <=> Acetyl-CoA + H2O + Glyoxylate (R00472, EC 2.3.3.9). Catalysed by malate synthase: AS200_11270.
(S)-Malate <=> Pyruvate. (S)-Malate + NAD+ <=> Pyruvate + CO2 + NADH + H+ (R00214, EC 1.1.1.38). Catalysed by malate dehydrogenase (oxaloacetate-decarboxylating): AS200_17395, AS200_27665, AS200_38730.
Pyruvate => Oxaloacetate. ATP + Pyruvate + HCO3- <=> ADP + Orthophosphate + Oxaloacetate (R00344, EC 6.4.1.1). Catalysed by pyruvate carboxylase: AS200_37785.
Pyruvate => Acetate. Pyruvate + Ubiquinone + H2O <=> Acetate + Ubiquinol + CO2 (R03145, EC 1.2.5.1). Catalysed by pyruvate dehydrogenase (quinone): AS200_04470, AS200_10590, AS200_11545.
Acetyl-CoA => Malonyl-CoA. ATP + Acetyl-CoA + HCO3- <=> ADP + Orthophosphate + Malonyl-CoA (R00742, EC 6.4.1.2). Catalysed by acetyl-CoA/propionyl-CoA/long-chain acyl-CoA carboxylase, biotin carboxylase, biotin carboxyl carrier protein: AS200_19135.
Acetyl-CoA => alpha-Isopropylmalate. alpha-Isopropylmalate + CoA <=> Acetyl-CoA + 3-Methyl-2-oxobutanoic acid + H2O (R01213, EC 2.3.3.13). Catalysed by 2-isopropylmalate synthase: AS200_15780, AS200_29890.
(R)-Lactate <=> Pyruvate. (R)-Lactate + NAD+ <=> Pyruvate + NADH + H+ (R00704, EC 1.1.1.28). Catalysed by D-lactate dehydrogenase: AS200_32300.
Phosphoenolpyruvate => Pyruvate. Nucleoside triphosphate + Pyruvate <=> NDP + Phosphoenolpyruvate (R02320, EC 2.7.1.40). Catalysed by pyruvate kinase: AS200_16375, AS200_32935.
Oxaloacetate <=> Phosphoenolpyruvate. GTP + Oxaloacetate <=> GDP + Phosphoenolpyruvate + CO2 (R00431, EC 4.1.1.32). Catalysed by phosphoenolpyruvate carboxykinase (GTP): AS200_18835.
Oxaloacetate <=> Phosphoenolpyruvate. ITP + Oxaloacetate <=> IDP + Phosphoenolpyruvate + CO2 (R00726, EC 4.1.1.32). Catalysed by phosphoenolpyruvate carboxykinase (GTP): AS200_18835.
(S)-Malate <=> Fumarate. (S)-Malate <=> Fumarate + H2O (R01082, EC 4.2.1.2). Catalysed by fumarate hydratase, class I: AS200_18580; fumarate hydratase, class II: aspA (AS200_18585).
(S)-Lactate => Acetate. (S)-Lactate + Oxygen <=> Acetate + CO2 + H2O (R00319, EC 1.13.12.4). Catalysed by lactate 2-monooxygenase: AS200_06200.
Ethanol <=> Acetaldehyde. Ethanol + NADP+ <=> Acetaldehyde + NADPH + H+ (R00746, EC 1.1.1.2). Catalysed by alcohol dehydrogenase (NADP+): AS200_19035.
Acetaldehyde <=> Acetate. Acetaldehyde + NAD+ + H2O <=> Acetate + NADH + H+ (R00710, EC 1.2.1.3). Catalysed by aldehyde dehydrogenase (NAD+): AS200_06885, AS200_19180, AS200_21860, AS200_31055, AS200_34860, AS200_40570.
Acetaldehyde <=> Acetate. Acetaldehyde + NADP+ + H2O <=> Acetate + NADPH + H+ (R00711, EC 1.2.1.-). Catalysed by aldehyde dehydrogenase: AS200_37810, AS200_39815.
Ethanol <=> Acetaldehyde. Ethanol + NAD+ <=> Acetaldehyde + NADH + H+ (R00754, EC 1.1.1.1). Catalysed by S-(hydroxymethyl)glutathione dehydrogenase / alcohol dehydrogenase: AS200_31190, AS200_34865; alcohol dehydrogenase, propanol-preferring: AS200_28700, AS200_39825, AS200_40095, AS200_40750.
(R)-S-Lactoylglutathione => (R)-Lactate. (R)-S-Lactoylglutathione + H2O <=> Glutathione + (R)-Lactate (R01736, EC 3.1.2.6). Catalysed by hydroxyacylglutathione hydrolase: AS200_36125.
(R)-S-Lactoylglutathione <=> Methylglyoxal. (R)-S-Lactoylglutathione <=> Glutathione + Methylglyoxal (R02530, EC 4.4.1.5). Catalysed by lactoylglutathione lyase: AS200_01825, AS200_42715.

Modules complete in this genome:
Phosphate acetyltransferase-acetate kinase pathway, acetyl-CoA => acetate (M00579)
CAM (Crassulacean acid metabolism), dark (M00168)
Pyruvate oxidation, pyruvate => acetyl-CoA (M00307)
